One subsystem of Lreu_draft_3_refined_part01 (Lactobacillus_reuteri_MM41A_GEM), a genome-scale metabolic model of Limosilactobacillus reuteri: 25 reactions and 26 genes.
The model file names no subsystems; reactions are grouped by the subsystem or pathway that their identifiers have in BiGG, VMH, KEGG or MetaCyc, so a group may be only a fragment of its pathway.

1. Acetyl-CoA C-acetyltransferase, EC 2.3.1.9
   2 Acetyl-CoA ⇌ Acetoacetyl-CoA + Coenzyme A  (cytosol)
   Genes: b2342_missing or MBLCLPDI_00057 or b3845_missing

2. 3-hydroxyacyl-CoA dehydrogenase (acetoacetyl-CoA), EC 1.1.1.35
   Acetoacetyl-CoA + H+ + Nicotinamide adenine dinucleotide - reduced ⇌ (S)-3-Hydroxybutanoyl-CoA + Nicotinamide adenine dinucleotide  (cytosol)
   Genes: MBLCLPDI_00109 or b2341_missing

3. 3-hydroxyacyl-CoA dehydratase (3-hydroxybutanoyl-CoA), EC 4.2.1.150, 4.2.1.17, 4.2.1.55
   (S)-3-Hydroxybutanoyl-CoA ⇌ Crotonoyl-CoA + H2O  (cytosol)
   Genes: b2341_missing or MBLCLPDI_00109

4. Acetyl-CoA carboxylase, EC 6.4.1.2
   Acetyl-CoA + ATP + Bicarbonate → ADP + H+ + Malonyl CoA + Phosphate  (cytosol)
   Genes: (MBLCLPDI_01079 and LLMG_RS08940_missing and MBLCLPDI_01078 and MBLCLPDI_01080 and (MBLCLPDI_00822 or LLMG_RS10805_missing)) or (MBLCLPDI_01080 and MBLCLPDI_01079 and b3255_missing and MBLCLPDI_01078) or (MBLCLPDI_00822 and MBLCLPDI_01082 and MBLCLPDI_01078 and MBLCLPDI_01079 and MBLCLPDI_01080) or (lp_0592_missing and (lp_0362_missing or lp_0589_missing) and lp_0590_missing and lp_0591_missing and (MBLCLPDI_00822 or lp_0854_missing)) or (MBLCLPDI_01078 and (lp_1676_missing or lp_0362_missing) and MBLCLPDI_01080 and MBLCLPDI_01079 and (MBLCLPDI_00822 or lp_0854_missing))

5. Malonyl-CoA:[acyl-carrier-protein] S-malonyltransferase, EC 2.3.1.85, 2.3.1.86, 2.3.1.0, 2.3.1.-, 2.3.1.39
   Acyl carrier protein + Malonyl CoA ⇌ Coenzyme A + Malonyl acyl carrier protein  (cytosol)
   Genes: MBLCLPDI_01085

6. Beta-ketoacyl-ACP synthase, EC 2.3.1.85, 2.3.1.179, 2.3.1.86, 2.3.1.-, 2.3.1.41, 2.3.1.180
   Acetyl-ACP + H+ + Malonyl acyl carrier protein → Acyl carrier protein + Acetoacetyl acyl carrier protein + CO2  (cytosol)
   Genes: b2323_missing or MBLCLPDI_01083

7. Acetyl-CoA ACP transacylase, EC 2.3.1.-, 2.3.1.179, 2.3.1.180, 2.3.1.38, 2.3.1.41, 2.3.1.85, 2.3.1.86
   Acyl carrier protein + Acetyl-CoA ⇌ Acetyl-ACP + Coenzyme A  (cytosol)
   Genes: b1094_missing and MBLCLPDI_01087

8. Beta-ketoacyl-ACP synthase (2), EC 2.3.1.180
   Acetyl-CoA + H+ + Malonyl acyl carrier protein → Acetoacetyl acyl carrier protein + CO2 + Coenzyme A  (cytosol)
   Genes: lp_0588_missing or MBLCLPDI_01087

9. 3-cis-2-trans-enoyl-CoA isomerase, EC 5.3.3.8
   Tetradecenoyl-CoA (n-C14:1CoA) ⇌ Trans-Tetradec-2-enoyl-CoA  (cytosol)
   Genes: MBLCLPDI_00109

10. 3-hydroxyacyl-CoA dehydratase (3-hydroxytetradecanoyl-CoA), EC 4.2.1.17, 4.2.1.74
   (S)-3-Hydroxytetradecanoyl-CoA ⇌ H2O + Trans-Tetradec-2-enoyl-CoA  (cytosol)
   Genes: b2341_missing or MBLCLPDI_00109

11. 3-cis-2-trans-enoyl-CoA isomerase, EC 5.3.3.8
   Hexadecenoyl-CoA (n-C16:1CoA) ⇌ Trans-Hexadec-2-enoyl-CoA  (cytosol)
   Genes: MBLCLPDI_00109

12. 3-hydroxyacyl-CoA dehydratase (3-hydroxyhexadecanoyl-CoA), EC 4.2.1.17, 4.2.1.74
   (S)-3-Hydroxyhexadecanoyl-CoA ⇌ H2O + Trans-Hexadec-2-enoyl-CoA  (cytosol)
   Genes: b2341_missing or MBLCLPDI_00109

13. 3-cis-2-trans-enoyl-CoA isomerase, EC 5.3.3.8
   Octadecenoyl-CoA (n-C18:1CoA) ⇌ Trans-Octadec-2-enoyl-CoA  (cytosol)
   Genes: MBLCLPDI_00109

14. 3-hydroxyacyl-CoA dehydratase (3-hydroxyoctadecanoyl-CoA), EC 4.2.1.134, 4.2.1.17
   (S)-3-Hydroxyoctadecanoyl-CoA ⇌ H2O + Trans-Octadec-2-enoyl-CoA  (cytosol)
   Genes: b2341_missing or MBLCLPDI_00109

15. 3-hydroxyacyl-CoA dehydrogenase (3-oxohexanoyl-CoA), EC 1.1.1.211, 1.1.1.35
   3-Oxohexanoyl-CoA + H+ + Nicotinamide adenine dinucleotide - reduced ⇌ (S)-3-Hydroxyhexanoyl-CoA + Nicotinamide adenine dinucleotide  (cytosol)
   Genes: MBLCLPDI_00109 or b2341_missing

16. 3-hydroxyacyl-CoA dehydratase (3-hydroxyhexanoyl-CoA), EC 4.2.1.17, 4.2.1.74
   (S)-3-Hydroxyhexanoyl-CoA ⇌ H2O + Trans-Hex-2-enoyl-CoA  (cytosol)
   Genes: b2341_missing or MBLCLPDI_00109

17. 3-hydroxyacyl-CoA dehydrogenase (3-oxooctanoyl-CoA), EC 1.1.1.211, 1.1.1.35
   3-Oxooctanoyl-CoA + H+ + Nicotinamide adenine dinucleotide - reduced ⇌ (S)-3-Hydroxyoctanoyl-CoA + Nicotinamide adenine dinucleotide  (cytosol)
   Genes: MBLCLPDI_00109 or b2341_missing

18. 3-hydroxyacyl-CoA dehydratase (3-hydroxyoctanoyl-CoA), EC 4.2.1.17, 4.2.1.74
   (S)-3-Hydroxyoctanoyl-CoA ⇌ H2O + Trans-Oct-2-enoyl-CoA  (cytosol)
   Genes: b2341_missing or MBLCLPDI_00109

19. 3-hydroxyacyl-CoA dehydrogenase (3-oxodecanoyl-CoA), EC 1.1.1.211, 1.1.1.35
   3-Oxodecanoyl-CoA + H+ + Nicotinamide adenine dinucleotide - reduced ⇌ (S)-3-Hydroxydecanoyl-CoA + Nicotinamide adenine dinucleotide  (cytosol)
   Genes: MBLCLPDI_00109 or b2341_missing

20. 3-hydroxyacyl-CoA dehydratase (3-hydroxydecanoyl-CoA), EC 4.2.1.17, 4.2.1.74
   (S)-3-Hydroxydecanoyl-CoA ⇌ Trans-Dec-2-enoyl-CoA + H2O  (cytosol)
   Genes: b2341_missing or MBLCLPDI_00109

21. 3-hydroxyacyl-CoA dehydrogenase (3-oxododecanoyl-CoA), EC 1.1.1.211, 1.1.1.35
   3-Oxododecanoyl-CoA + H+ + Nicotinamide adenine dinucleotide - reduced ⇌ (S)-3-Hydroxydodecanoyl-CoA + Nicotinamide adenine dinucleotide  (cytosol)
   Genes: MBLCLPDI_00109 or b2341_missing

22. 3-hydroxyacyl-CoA dehydratase (3-hydroxydodecanoyl-CoA), EC 4.2.1.17, 4.2.1.74
   (S)-3-Hydroxydodecanoyl-CoA ⇌ Trans-Dodec-2-enoyl-CoA + H2O  (cytosol)
   Genes: b2341_missing or MBLCLPDI_00109

23. 3-hydroxyacyl-CoA dehydrogenase (3-oxotetradecanoyl-CoA), EC 1.1.1.211, 1.1.1.35
   3-Oxotetradecanoyl-CoA + H+ + Nicotinamide adenine dinucleotide - reduced ⇌ (S)-3-Hydroxytetradecanoyl-CoA + Nicotinamide adenine dinucleotide  (cytosol)
   Genes: MBLCLPDI_00109 or b2341_missing

24. 3-hydroxyacyl-CoA dehydrogenase (3-oxohexadecanoyl-CoA), EC 1.1.1.211, 1.1.1.35
   3-Oxohexadecanoyl-CoA + H+ + Nicotinamide adenine dinucleotide - reduced ⇌ (S)-3-Hydroxyhexadecanoyl-CoA + Nicotinamide adenine dinucleotide  (cytosol)
   Genes: b2341_missing or MBLCLPDI_00109

25. 3-hydroxyacyl-CoA dehydrogenase (3-oxooctadecanoyl-CoA), peroxisomal, EC 1.1.1.35
   3-Oxooctadecanoyl-CoA + H+ + Nicotinamide adenine dinucleotide - reduced ⇌ (S)-3-Hydroxyoctadecanoyl-CoA + Nicotinamide adenine dinucleotide  (cytosol)
   Genes: MBLCLPDI_00109 or b2341_missing

Subsystem: Membrane Lipid Metabolism